Cardiolipin Biosynthesis CL(14:0/16:0/i-17:0/i-18:0) (SMP0274442)

Organism: Mus musculus
Category: Metabolite Pathway / Metabolic

Description
Cardiolipin (CL) is an important component of the inner mitochondrial membrane where it constitutes about 20% of the total lipid composition. It is essential for the optimal function of numerous enzymes that are involved in mitochondrial energy metabolism (Wikipedia). Cardiolipin biosynthesis occurs mainly in the mitochondria, but there also exists an alternative synthesis route for CDP-diacylglycerol that takes place in the endoplasmic reticulum. This second route may supplement this pathway. All membrane-localized enzymes are coloured dark green in the image. First, dihydroxyacetone phosphate (or glycerone phosphate) from glycolysis is used by the cytosolic enzyme glycerol-3-phosphate dehydrogenase [NAD(+)] to synthesize sn-glycerol 3-phosphate. Second, the mitochondrial outer membrane enzyme glycerol-3-phosphate acyltransferase esterifies an acyl-group to the sn-1 position of sn-glycerol 3-phosphate to form 1-acyl-sn-glycerol 3-phosphate (lysophosphatidic acid or LPA). Third, the enzyme 1-acyl-sn-glycerol-3-phosphate acyltransferase converts LPA into phosphatidic acid (PA or 1,2-diacyl-sn-glycerol 3-phosphate) by esterifying an acyl-group to the sn-2 position of the glycerol backbone. PA is then transferred to the inner mitochondrial membrane to continue cardiolipin synthesis. Fourth, magnesium-dependent phosphatidate cytidylyltransferase catalyzes the conversion of PA into CDP-diacylglycerol. Fifth, CDP-diacylglycerol--glycerol-3-phosphate 3-phosphatidyltransferase synthesizes phosphatidylglycerophosphate (PGP). Sixth, phosphatidylglycerophosphatase and protein-tyrosine phosphatase dephosphorylates PGP to form phosphatidylglycerol (PG). Last, cardiolipin synthase catalyzes the synthesis of cardiolipin by transferring a phosphatidyl group from a second CDP-diacylglycerol to PG. It requires a divalent metal cation cofactor.

References
PMID 3027100, PMID 3755721, PMID 3015943, PMID 1721057, PMID 16682971, PMID 16141072